One subsystem of CA (cumbof/muODE), a genome-scale metabolic model of an organism or community that the file does not name: 3 reactions and 2 genes.

1. dTTP:alpha-D-glucose-1-phosphate thymidylyltransferase, EC 2.7.7.24
   Glucose-1-phosphate + TTP <-> PPi + dTDPglucose  (cytosol)
   Genes: AAVN02000014_1_19
   KEGG R02328; MetaNetX MNXR99846

2. dTDPglucose 4,6-hydro-lyase, EC 4.2.1.46
   dTDPglucose -> H2O + dTDP-4-oxo-6-deoxy-D-glucose  (cytosol)
   Genes: AAVN02000014_1_22
   KEGG R06513; MetaNetX MNXR104761

3. dTDP-4-amino-4,6-dideoxy-D-glucose acetyltransferase, EC 2.3.1.39
   Acetyl-CoA + dTDP-4-amino-4,6-dideoxy-D-galactose -> H+ + CoA + dTDP-4-acetamido-4,6-dideoxy-D-galactose  (cytosol)
   KEGG R10142; MetaNetX MNXR104757

Subsystem: dTDP-N-acetylthomosamine biosynthesis